AGORA2 Blautia massiliensis GD9: Lysine metabolism
Organism: Blautia massiliensis GD9
6 reactions and 6 genes.

- LL-2,6-Diaminoheptanedioate + 2-Oxoglutarate <-> L-glutamate + H2O + H+ + 2,3,4,5-Tetrahydrodipicolinate in the cytosol. L,L-diaminopimelate aminotransferase (EC 2.6.1.83), encoded by BN3261_RS00910.
- 2-Oxoglutarate + N-Succinyl-LL-2,6-diaminoheptanedioate <-> L-glutamate + N-Succinyl-2-L-amino-6-oxoheptanedioate in the cytosol. succinyldiaminopimelate transaminase (EC 2.6.1.17), encoded by BN3261_RS16575.
- LL-2,6-Diaminoheptanedioate <-> meso-2,6-Diaminoheptanedioate in the cytosol. diaminopimelate epimerase (EC 5.1.1.7), encoded by BN3261_RS15735.
- meso-2,6-Diaminoheptanedioate + H+ -> CO2 + L-lysine in the cytosol. diaminopimelate decarboxylase (EC 4.1.1.20), encoded by BN3261_RS07635.
- H+ + L-lysine -> 1,5-Diaminopentane + CO2 in the cytosol. lysine decarboxylase (EC 4.1.1.18), encoded by BN3261_RS03765 or BN3261_RS13305.
- L-2-Amino-6-oxopimelate -> H2O + H+ + 2,3,4,5-Tetrahydrodipicolinate in the cytosol. L-2-Amino-6-oxopimelate conversion to 2,3,4,5-Tetrahydrodipicolinate (spontaneous), no gene assigned.

Genes: BN3261_RS00910, BN3261_RS07635, BN3261_RS15735, BN3261_RS03765, BN3261_RS13305, BN3261_RS16575